AGORA2 Streptococcus agalactiae GB00092: CoA synthesis
Organism: Streptococcus agalactiae GB00092
10 reactions and 11 genes.

1. 2 dehydropantoate formaldehyde lyase 3 methyl 2 oxobutanoate forming (2DHPL)
   2-Dehydropantoate ⇌ 3-methyl-2-oxobutanoate + formaldehyde  (cytosol)
   Genes: SAG0309_RS112675
   MetaNetX MNXR7147

2. acyl-carrier protein synthase (ACPS1), EC 2.7.8.7
   apoprotein + CoA → acyl carrier protein + H+ + adenosine 3,5-bismonophosphate(4-)  (cytosol)
   Genes: SAG0309_RS114215 or (SAG0309_RS114290 or WP_000448266.1)
   MetaNetX MNXR81542

3. 2-dehydropantoate 2-reductase (DPR), EC 1.1.1.169
   2-Dehydropantoate + H+ + NADPH → NADP+ + (R)-Pantoate  (cytosol)
   Genes: 1154900.3.911.peg

4. Pantothenate Kinase (PNTK), EC 2.7.1.33
   ATP + (R)-Pantothenate → D-4-Phosphopantothenate + ADP + H+  (cytosol)
   Genes: 1154900.3.1152_7.peg
   Rhea 16376; KEGG R03018; MetaNetX MNXR103050

5. Phosphopantothenate-Cysteine Ligase (PPNCL3), EC 6.3.2.-, 6.3.2.5
   D-4-Phosphopantothenate + ATP + L-cysteine → N-((R)-4-Phosphopantothenoyl)-L-cysteine + AMP + H+ + Diphosphate  (cytosol)
   Genes: SAG0309_RS113155
   Rhea 25159; KEGG R04230; MetaNetX MNXR103120

6. Phosphopantothenoylcysteine Decarboxylase (PPCDC), EC 4.1.1.36
   N-((R)-4-Phosphopantothenoyl)-L-cysteine + H+ → CO2 + Pantetheine 4-phosphate  (cytosol)
   Genes: 1154900.3.1866.peg
   Rhea 16796; KEGG R03269; MetaNetX MNXR103098

7. Phosphopantetheine Adenylyltransferase (Ec 2.7.7.3) (PTPAT)
   ATP + H+ + Pantetheine 4-phosphate → Dephospho-CoA + Diphosphate  (cytosol)
   Genes: 1154900.3.88_15.peg
   MetaNetX MNXR4514

8. Dephospho Coenzyme A Kinase (DPCOAK), EC 2.7.1.24
   ATP + Dephospho-CoA → ADP + CoA + H+  (cytosol)
   Genes: 1154900.3.1477_12.peg
   Rhea 18248; KEGG R00130; MetaNetX MNXR97762

9. ATP:Pantothenate 4-Phosphotransferase (r0578), EC 2.7.1.33
   ATP + pantetheine ⇌ ADP + H+ + Pantetheine 4-phosphate  (cytosol)
   Genes: 1154900.3.1152_7.peg
   MetaNetX MNXR5843

10. (R)-4-Phosphopantothenate:L-Cysteine Ligase Ec:6.3.2.5 (r0671)
   D-4-Phosphopantothenate + CTP + L-cysteine → N-((R)-4-Phosphopantothenoyl)-L-cysteine + CMP + H+ + Diphosphate  (cytosol)
   Genes: 1154900.3.1865.peg
   MetaNetX MNXR4400